iPfu, Genome-scale metabolic model of Pyrococcus furiosus Strain DSM 3638 (zhanglab/GEM-iPfu): "Nucleotide metabolism, Purine metabolism"
Organism: an organism or community that the file does not name
5 reactions and 3 genes.

1. AMP phosphoribohydrolase, EC 3.2.2.4
   H2O + AMP => alpha-D-Ribose 5-phosphate (R5P) + Adenine  (cytosol)
   Genes: PF0166

2. ATP:D-ribose-5-phosphate diphosphotransferase, EC 2.7.6.1
   ATP + alpha-D-Ribose 5-phosphate (R5P) => AMP + 5-Phospho-alpha-D-ribose 1-diphosphate (PRPP)  (cytosol)
   Genes: PF0236

3. Inosine 5-triphosphate pyrophosphohydrolase, EC 3.6.1.8
   H2O + ITP => Diphosphate + IMP  (cytosol)
   Genes: PF0249
   Evidence: PMID 10404228
   Note: "Biochemical analysis shows that this enzyme in Methanocaldococcus jannaschii (MJ_0226) is a novel nucleotide triphosphatase that can efficiently hydrolyze nonstandard nucleotides such as XTP to XMP or ITP to IMP, but not the standard nucleotides. Xanthine triphosphate (XTP) is so far the best substrate for Mj0226 protein, followed by ITP, GTP or dGTP, both of which are hydrolyzed ~100-fold less efficiently than XTP, and, finally, ATP, CTP, and TTP, which are hydrolyzed the least well. dITP is proposed to be similar to ITP. [pmid:10404228]"

4. IMP cyclohydrolase (PurO?), EC 3.5.4.10
   H2O + IMP <=> 5-Formamido-1-(5-phospho-D-ribosyl)imidazole-4-carboxamide  (cytosol)
   Evidence: PMID 22168471
   Note: "Gapfill for producing IMP from FAICAR, the enzyme (ec:3.5.4.10) lost in Pfu, but occurred in A501. Pyrococcus furiosus, as well as P. abyssi, P. horikoshii and T. sibiricus, are apparently purine-biosynthesizing organisms with no evidence of any known IMP cyclohydrolase gene. (pmid:22168471). Required for the production of biomass in Pfu"

5. 2'-Deoxyinosine-5'-triphosphate pyrophosphohydrolase (dITPase), EC 3.6.1.66
   H2O + dITP => Diphosphate + 2'-Deoxyinosine 5'-phosphate  (cytosol)
   Genes: PF0249
   Evidence: PMID 10404228
   Note: "Biochemical analysis shows that this enzyme in Methanocaldococcus jannaschii (MJ_0226) is a novel nucleotide triphosphatase that can efficiently hydrolyze nonstandard nucleotides such as XTP to XMP or ITP to IMP, but not the standard nucleotides. Xanthine triphosphate (XTP) is so far the best substrate for Mj0226 protein, followed by ITP, GTP or dGTP, both of which are hydrolyzed ~100-fold less efficiently than XTP, and, finally, ATP, CTP, and TTP, which are hydrolyzed the least well. dITP is proposed to be similar to ITP. [pmid:10404228]"

Genes: PF0166, PF0249, PF0236